AGORA2 Salmonella enterica subsp enterica serovar Agona str 17 H 06: Vitamin A metabolism
Organism: Salmonella enterica subsp enterica serovar Agona str 17 H 06
4 reactions and 8 genes.

1. Retinol Dehydrogenase (All-Trans) (RDH1), EC 1.1.1.1, 1.1.1.105
   NAD+ + All-trans-Retinol <-> H+ + NADH + All-trans-Retinal  (cytosol)
   Genes: SA17_RS27690 or SA17_RS18810 or WP_000152567.1 or WP_000864936.1 or SA17_RS19720

2. Retinol Isomerase (11-Cis) (RETI1), EC 5.2.1.7
   All-trans-Retinol <-> 11-cis-retinol  (cytosol)
   Genes: WP_001216339.1

3. Long-Chain-Alcohol O-Fatty-Acyltransferase (HMR_6671), EC 2.3.1.75, 2.3.1.76, 2.3.1.135
   Palmitoyl-CoA (n-C16:0CoA) + 11-cis-retinol <-> 11-Cis-Retinyl-Palmitate + CoA  (cytosol)
   Genes: SA17_RS14255 or WP_000086692.1

4. Acyl-CoA:retinol O-acyltransferase (RTNLAT)
   Acyl coenzyme A + All-trans-Retinol <-> Retinyl Ester + CoA + H+  (cytosol)
   Genes: WP_000086692.1 or SA17_RS14255